# Cardiolipin Biosynthesis CL(10:0/10:0/11:0/a-25:0) (PW177020)

Organism: Homo sapiens
Category: Metabolic

## Summary
Cardiolipin (CL) is an important component of the inner mitochondrial membrane where it constitutes about 20% of the total lipid composition. It is essential for the optimal function of numerous enzymes that are involved in mitochondrial energy metabolism (Wikipedia). Cardiolipin biosynthesis occurs mainly in the mitochondria, but there also exists an alternative synthesis route for CDP-diacylglycerol that takes place in the endoplasmic reticulum. This second route may supplement this pathway. All membrane-localized enzymes are coloured dark green in the image. First, dihydroxyacetone phosphate (or glycerone phosphate) from glycolysis is used by the cytosolic enzyme glycerol-3-phosphate dehydrogenase [NAD(+)] to synthesize sn-glycerol 3-phosphate. Second, the mitochondrial outer membrane enzyme glycerol-3-phosphate acyltransferase esterifies an acyl-group to the sn-1 position of sn-glycerol 3-phosphate to form 1-acyl-sn-glycerol 3-phosphate (lysophosphatidic acid or LPA). Third, the enzyme 1-acyl-sn-glycerol-3-phosphate acyltransferase converts LPA into phosphatidic acid (PA or 1,2-diacyl-sn-glycerol 3-phosphate) by esterifying an acyl-group to the sn-2 position of the glycerol backbone. PA is then transferred to the inner mitochondrial membrane to continue cardiolipin synthesis. Fourth, magnesium-dependent phosphatidate cytidylyltransferase catalyzes the conversion of PA into CDP-diacylglycerol. Fifth, CDP-diacylglycerol--glycerol-3-phosphate 3-phosphatidyltransferase synthesizes phosphatidylglycerophosphate (PGP). Sixth, phosphatidylglycerophosphatase and protein-tyrosine phosphatase dephosphorylates PGP to form phosphatidylglycerol (PG). Last, cardiolipin synthase catalyzes the synthesis of cardiolipin by transferring a phosphatidyl group from a second CDP-diacylglycerol to PG. It requires a divalent metal cation cofactor.

## Reactions among these elements
1. Dihydroxyacetone phosphate + NADH => Glycerol 3-phosphate + NAD; enzyme: Glycerol-3-phosphate dehydrogenase [NAD(+)], cytoplasmic (GPD1)
2. Decanoyl-CoA + Glycerol 3-phosphate => Coenzyme A + LysoPA(10:0/0:0); enzyme: Glycerol-3-phosphate acyltransferase (GPAM), glycerol-3-phosphate acyltransferase
3. LysoPA(10:0/0:0) + Decanoyl-CoA => Coenzyme A + PA(10:0/10:0); enzyme: 1-Acyl-sn-glycerol-3-phosphate acyltransferase epsilon

## Proteins
Glycerol-3-phosphate dehydrogenase [NAD(+)], cytoplasmic (GPD1, P21695); 1-Acyl-sn-glycerol-3-phosphate acyltransferase epsilon (AGPAT5, Q9NUQ2); Phosphatidate cytidylyltransferase 2 (CDS2, O95674); CDP-diacylglycerol--glycerol-3-phosphate 3-phosphatidyltransferase, mitochondrial (PGS1, Q32NB8); Phosphatidylglycerophosphatase and protein-tyrosine phosphatase 1 (PTPMT1, Q8WUK0); Cardiolipin synthase (CRLS1, Q9UJA2); Glycerol-3-phosphate acyltransferase

## Genes in the diagram
GPAM

## Metabolites
CDP-DG(10:0/10:0); Coenzyme A; Cytidine monophosphate; Cytidine triphosphate; Decanoyl-CoA; Dihydroxyacetone phosphate; Glycerol 3-phosphate; Hydrogen Ion; LysoPA(10:0/0:0); NAD; NADH; PA(10:0/10:0); PG(16:0/16:0); PGP(10:0/10:0); Phosphate; Pyrophosphate; Water

## References
PMID 16678169, PMID 21173190, PMID 22409430, PMID 18238778, PMID 16460752